output_orthofinder_from_CFT073 (PaulineGHG/aucomana): pyruvate fermentation to acetate IV
Organism: an organism or community that the file does not name
3 reactions and 6 genes.

1. Acetate kinase (ACETATEKIN-RXN)
   ATP + acetate <-> ADP + acetyl phosphate  (cytosol)
   Genes: (UTI89_C3550) or (UTI89_C2579)

2. Phosphate acetyltransferase (PHOSACETYLTRANS-RXN)
   phosphate + acetyl-CoA <-> acetyl phosphate + coenzyme A  (cytosol)
   Genes: UTI89_C2581

3. Putative conserved protein (PYRUVFORMLY-RXN)
   formate + acetyl-CoA <-> pyruvate + coenzyme A  (cytosol)
   Genes: (UTI89_C4542) or (UTI89_C4964) or (UTI89_C0826)